Sulfur relay system - Aeromonas hydrophila AL06-06
KEGG pathway ahh04122
Organism: Aeromonas hydrophila AL06-06 (Prokaryotes > Bacteria > other Gammaproteobacteria > Aeromonas)
Projected from a reference pathway through KEGG orthologs, so not all of it need apply to this organism.
Only part of this genome's gene assignments is listed here.
Class: Genetic Information Processing > Folding, sorting and degradation

Ubiquitin and ubiquitin-like proteins (Ubls) are signalling messengers that control many cellular functions, such as cell proliferation, apoptosis, and DNA repair. It is suggested that Ub-protein modification evolved from prokaryotic sulfurtransfer systems. Molybdenum cofactor (Moco) and thiamin are sulfur-containing cofactors whose biosynthesis includes a key sulfur transfer step that uses unique sulfur carrier proteins, MoaD and ThiS. Ubiquitin, MoaD, and ThiS are all structurally related proteins whose C-termini are activated through adenylation by homologous E1-like enzymes. s2T biosynthesis may share similar chemistry with Moco and thiamin synthesis. In Saccharomyces cerevisiae, Urm1 and Uba4 function as part of a ubl protein conjugation system, though they have sequence homology to bacterial sulfur-transfer enzymes and the ability to function in sulfur transfer.

Interactions and regulation (reference wiring, genes placed by orthology)
Key: -> activation, -| inhibition, => induced expression, =| repressed expression, --- binding, -+- dissociation, ..> indirect effect, -/- lost interaction, ... state change.
RY45_09530 [iscS] -> RY45_09165 [tusA]
RY45_17890 [ynjE] is linked to RY45_09530 [iscS] (relation type not given)
RY45_09530 [iscS] -> RY45_09265 [thiI]
RY45_09265 [thiI] --- RY45_02520 [thiF]

Genes
mnmA (RY45_07455): tRNA 2-thiouridylase [K00566; EC 2.8.1.13]
RY45_02520: molybdopterin-synthase adenylyltransferase [K03148; EC 2.7.7.73]
RY45_09265: tRNA s(4)U8 sulfurtransferase [K03151; EC 2.8.1.4]
RY45_14655: molybdenum cofactor biosynthesis protein MoaE [K03635; EC 2.8.1.12]
moaC (RY45_14665): molybdenum cofactor biosynthesis protein MoaC [K03637; EC 4.6.1.17]
RY45_14670: molybdopterin biosynthesis protein B [K03638; EC 2.7.7.75]
moaA (RY45_14710): molybdenum cofactor biosynthesis protein A [K03639; EC 4.1.99.22]
RY45_17420: molybdopterin adenylyltransferase [K03831; EC 2.7.7.75]
RY45_09165: SirA family protein [K04085; EC 2.8.1.-]
RY45_09530: cysteine desulfurase [K04487; EC 2.8.1.7]
RY45_17890: thiosulfate sulfurtransferase [K21028; EC 2.8.1.11]
